A KEGG organism pathway
Organism: Escherichia coli O25b:K100:H4-ST131 EC958 (UPEC) (Prokaryotes > Bacteria > Enterobacteria > Escherichia)
Projected from a reference pathway through KEGG orthologs, so not all of it need apply to this organism.

## Reaction sequence 1
(1) D-Fructose 6-phosphate => D-Glucosamine 6-phosphate. L-Glutamine + D-Fructose 6-phosphate <=> L-Glutamate + D-Glucosamine 6-phosphate (R00768, EC 2.6.1.16). Catalysed by glutamine---fructose-6-phosphate transaminase (isomerizing): glmS (EC958_4202).
(2) D-Glucosamine 6-phosphate => alpha-D-Glucosamine 1-phosphate. alpha-D-Glucosamine 1-phosphate <=> D-Glucosamine 6-phosphate (R02060, EC 5.4.2.10). Catalysed by phosphoglucosamine mutase: mrsA (EC958_3576).
(3) alpha-D-Glucosamine 1-phosphate => N-Acetyl-alpha-D-glucosamine 1-phosphate. Acetyl-CoA + alpha-D-Glucosamine 1-phosphate <=> CoA + N-Acetyl-alpha-D-glucosamine 1-phosphate (R05332, EC 2.3.1.157). Catalysed by bifunctional UDP-N-acetylglucosamine pyrophosphorylase / glucosamine-1-phosphate N-acetyltransferase: glmU (EC958_4203).
(4) N-Acetyl-alpha-D-glucosamine 1-phosphate => UDP-N-acetyl-alpha-D-glucosamine. UTP + N-Acetyl-alpha-D-glucosamine 1-phosphate <=> Diphosphate + UDP-N-acetyl-alpha-D-glucosamine (R00416, EC 2.7.7.23). Catalysed by bifunctional UDP-N-acetylglucosamine pyrophosphorylase / glucosamine-1-phosphate N-acetyltransferase: glmU.
(5) UDP-N-acetyl-alpha-D-glucosamine => UDP-N-acetyl-3-(1-carboxyvinyl)-D-glucosamine. Phosphoenolpyruvate + UDP-N-acetyl-alpha-D-glucosamine <=> UDP-N-acetyl-3-(1-carboxyvinyl)-D-glucosamine + Orthophosphate (R00660, EC 2.5.1.7). Catalysed by UDP-N-acetylglucosamine 1-carboxyvinyltransferase: murA (EC958_3589).
(6) UDP-N-acetyl-3-(1-carboxyvinyl)-D-glucosamine => UDP-N-acetylmuramate. UDP-N-acetylmuramate + NAD+ <=> UDP-N-acetyl-3-(1-carboxyvinyl)-D-glucosamine + NADH + H+ (R03191, EC 1.3.1.98). Catalysed by UDP-N-acetylmuramate dehydrogenase: murB (EC958_5088). Alternatively: UDP-N-acetylmuramate + NADP+ <=> UDP-N-acetyl-3-(1-carboxyvinyl)-D-glucosamine + NADPH + H+ (R03192, EC 1.3.1.98). Catalysed by UDP-N-acetylmuramate dehydrogenase: murB.

## Reaction sequence 2
(1) Sedoheptulose 7-phosphate <=> D-glycero-beta-D-manno-Heptose 7-phosphate (R05645, EC 5.3.1.28). Catalysed by D-sedoheptulose 7-phosphate isomerase: lpcA (EC958_0362).
(2) D-glycero-beta-D-manno-Heptose 7-phosphate => D-glycero-beta-D-manno-Heptose 1,7-bisphosphate. ATP + D-glycero-beta-D-manno-Heptose 7-phosphate <=> ADP + D-glycero-beta-D-manno-Heptose 1,7-bisphosphate (R05646, EC 2.7.1.167). Catalysed by D-beta-D-heptose 7-phosphate kinase / D-beta-D-heptose 1-phosphate adenosyltransferase: EC958_3456.
(3) D-glycero-beta-D-manno-Heptose 1,7-bisphosphate => D-glycero-beta-D-manno-Heptose 1-phosphate. D-glycero-beta-D-manno-Heptose 1,7-bisphosphate + H2O <=> D-glycero-beta-D-manno-Heptose 1-phosphate + Orthophosphate (R05647, EC 3.1.3.82). Catalysed by D-glycero-D-manno-heptose 1,7-bisphosphate phosphatase: yaeD (EC958_0347).
(4) D-glycero-beta-D-manno-Heptose 1-phosphate => ADP-D-glycero-beta-D-manno-heptose. ATP + D-glycero-beta-D-manno-Heptose 1-phosphate <=> Diphosphate + ADP-D-glycero-beta-D-manno-heptose (R05644, EC 2.7.7.70). Catalysed by D-beta-D-heptose 7-phosphate kinase / D-beta-D-heptose 1-phosphate adenosyltransferase: EC958_3456.
(5) ADP-D-glycero-beta-D-manno-heptose <=> ADP-L-glycero-beta-D-manno-heptose (R05176, EC 5.1.3.20). Catalysed by ADP-L-glycero-D-manno-heptose 6-epimerase: rfaD (EC958_4026).

## Reaction sequence 3
(1) D-Ribulose 5-phosphate => D-Arabinose 5-phosphate. D-Arabinose 5-phosphate <=> D-Ribulose 5-phosphate (R01530, EC 5.3.1.13). Catalysed by arabinose-5-phosphate isomerase: EC958_3114, kpsF (EC958_3333), yrbH (EC958_3597).
(2) D-Arabinose 5-phosphate => 3-Deoxy-D-manno-octulosonate 8-phosphate. 3-Deoxy-D-manno-octulosonate 8-phosphate + Orthophosphate <=> Phosphoenolpyruvate + D-Arabinose 5-phosphate + H2O (R03254, EC 2.5.1.55). Catalysed by 2-dehydro-3-deoxyphosphooctonate aldolase (KDO 8-P synthase): kdsA (EC958_1483).
(3) 3-Deoxy-D-manno-octulosonate 8-phosphate => 3-Deoxy-D-manno-octulosonate. 3-Deoxy-D-manno-octulosonate 8-phosphate + H2O <=> 3-Deoxy-D-manno-octulosonate + Orthophosphate (R03350, EC 3.1.3.45). Catalysed by 3-deoxy-D-manno-octulosonate 8-phosphate phosphatase (KDO 8-P phosphatase): yrbI (EC958_3598).
(4) 3-Deoxy-D-manno-octulosonate => CMP-3-deoxy-D-manno-octulosonate. CTP + 3-Deoxy-D-manno-octulosonate <=> Diphosphate + CMP-3-deoxy-D-manno-octulosonate (R03351, EC 2.7.7.38). Catalysed by 3-deoxy-manno-octulosonate cytidylyltransferase (CMP-KDO synthetase): kdsB (EC958_1129), kpsU (EC958_3336).

## Reaction sequence 4
(1) UDP-glucose => UDP-glucuronate. UDP-glucose + H2O + 2 NAD+ <=> UDP-glucuronate + 2 NADH + 2 H+ (R00286, EC 1.1.1.22). Catalysed by UDPglucose 6-dehydrogenase: EC958_2369.
(2) UDP-glucuronate => UDP-L-Ara4O. UDP-glucuronate + NAD+ <=> UDP-L-Ara4O + CO2 + NADH + H+ (R07658, EC 1.1.1.305). Catalysed by UDP-4-amino-4-deoxy-L-arabinose formyltransferase / UDP-glucuronic acid dehydrogenase (UDP-4-keto-hexauronic acid decarboxylating): yfbG (EC958_2593).
(3) UDP-L-Ara4O => UDP-L-Ara4N. UDP-L-Ara4O + L-Glutamate <=> UDP-L-Ara4N + 2-Oxoglutarate (R07659, EC 2.6.1.87). Catalysed by UDP-4-amino-4-deoxy-L-arabinose-oxoglutarate aminotransferase: yfbE (EC958_2591).
(4) UDP-L-Ara4N => UDP-L-Ara4FN. 10-Formyltetrahydrofolate + UDP-L-Ara4N <=> Tetrahydrofolate + UDP-L-Ara4FN (R07660, EC 2.1.2.13). Catalysed by UDP-4-amino-4-deoxy-L-arabinose formyltransferase / UDP-glucuronic acid dehydrogenase (UDP-4-keto-hexauronic acid decarboxylating): yfbG.
(5) UDP-L-Ara4FN => Undecaprenyl phosphate alpha-L-Ara4FN. UDP-L-Ara4FN + di-trans,poly-cis-Undecaprenyl phosphate <=> Undecaprenyl phosphate alpha-L-Ara4FN + UDP (R07661, EC 2.4.2.53). Catalysed by undecaprenyl-phosphate 4-deoxy-4-formamido-L-arabinose transferase: EC958_2592.
(6) Undecaprenyl phosphate alpha-L-Ara4FN => Undecaprenyl phosphate alpha-L-Ara4N. Undecaprenyl phosphate alpha-L-Ara4FN + H2O <=> Undecaprenyl phosphate alpha-L-Ara4N + Formate (R07662, EC 3.5.1.-). Catalysed by undecaprenyl phosphate-alpha-L-ara4FN deformylase: yfbH (EC958_2594).

## Reaction sequence 5
(1) D-Glucose 1-phosphate => dTDP-glucose. dTTP + D-Glucose 1-phosphate <=> Diphosphate + dTDP-glucose (R02328, EC 2.7.7.24). Catalysed by glucose-1-phosphate thymidylyltransferase: rfbA (EC958_2379), rffH (EC958_4251).
(2) dTDP-glucose => dTDP-4-oxo-6-deoxy-D-glucose. dTDP-glucose <=> dTDP-4-oxo-6-deoxy-D-glucose + H2O (R06513, EC 4.2.1.46). Catalysed by dTDP-glucose 4,6-dehydratase: rfbB (EC958_2381), rffG (EC958_4250).
(3) dTDP-4-oxo-6-deoxy-D-glucose <=> dTDP-4-dehydro-beta-L-rhamnose (R06514, EC 5.1.3.13). Catalysed by dTDP-4-dehydrorhamnose 3,5-epimerase: rfbC (EC958_2378).
(4) dTDP-4-dehydro-beta-L-rhamnose => dTDP-L-rhamnose. dTDP-L-rhamnose + NADP+ <=> dTDP-4-dehydro-beta-L-rhamnose + NADPH + H+ (R02777, EC 1.1.1.133). Catalysed by dTDP-4-dehydrorhamnose reductase: rfbD (EC958_2380).

## Reaction sequence 6
(1) D-Glucose 1-phosphate => dTDP-glucose. Reaction R02328 (rfbA, rffH), as in step 1 of reaction sequence 5.
(2) dTDP-glucose => dTDP-4-oxo-6-deoxy-D-glucose. Reaction R06513 (rfbB, rffG), as in step 2 of reaction sequence 5.
(3) dTDP-4-oxo-6-deoxy-D-glucose => dTDP-4-amino-4,6-dideoxy-D-galactose. dTDP-4-amino-4,6-dideoxy-D-galactose + 2-Oxoglutarate <=> dTDP-4-oxo-6-deoxy-D-glucose + L-Glutamate (R04438, EC 2.6.1.59). Catalysed by dTDP-4-amino-4,6-dideoxygalactose transaminase: rffA (EC958_4253).
(4) dTDP-4-amino-4,6-dideoxy-D-galactose => dTDP-4-acetamido-4,6-dideoxy-alpha-D-galactose. Acetyl-CoA + dTDP-4-amino-4,6-dideoxy-D-galactose <=> CoA + dTDP-4-acetamido-4,6-dideoxy-alpha-D-galactose (R10142, EC 2.3.1.210). Catalysed by dTDP-4-amino-4,6-dideoxy-D-galactose acyltransferase: rffC (EC958_4252).

## Reaction sequence 7
(1) alpha-D-Glucose => alpha-D-Glucose 6-phosphate. ATP + alpha-D-Glucose <=> ADP + alpha-D-Glucose 6-phosphate (R01786, EC 2.7.1.2). Catalysed by glucokinase: EC958_5009.
(2) alpha-D-Glucose 6-phosphate => D-Glucose 1-phosphate. D-Glucose 1-phosphate <=> alpha-D-Glucose 6-phosphate (R00959, EC 5.4.2.2). Catalysed by phosphoglucomutase: EC958_0806.
(3) D-Glucose 1-phosphate => UDP-glucose. UTP + D-Glucose 1-phosphate <=> Diphosphate + UDP-glucose (R00289, EC 2.7.7.9). Catalysed by UTP--glucose-1-phosphate uridylyltransferase: galU (EC958_1509), galF (EC958_2382).

## Reaction sequence 8
(1) D-Fructose 6-phosphate <=> D-Mannose 6-phosphate. D-Mannose 6-phosphate <=> D-Fructose 6-phosphate (R00772, EC 5.3.1.8). Catalysed by mannose-6-phosphate isomerase: manA (EC958_1832).
(2) D-Mannose 6-phosphate <=> D-Mannose 1-phosphate (R01818, EC 5.4.2.8). Catalysed by phosphomannomutase: cpsG (EC958_2388).
(3) D-Mannose 1-phosphate => GDP-mannose. GTP + D-Mannose 1-phosphate <=> Diphosphate + GDP-mannose (R00885, EC 2.7.7.13). Catalysed by mannose-1-phosphate guanylyltransferase: cpsB (EC958_2389).

## Reaction sequence 9
(1) alpha-D-Galactose => alpha-D-Galactose 1-phosphate. ATP + alpha-D-Galactose <=> ADP + alpha-D-Galactose 1-phosphate (R01092, EC 2.7.1.6). Catalysed by galactokinase: galK (EC958_0869).
(2) alpha-D-Galactose 1-phosphate => UDP-alpha-D-galactose. UDP-glucose + alpha-D-Galactose 1-phosphate <=> D-Glucose 1-phosphate + UDP-alpha-D-galactose (R00955, EC 2.7.7.12). Catalysed by UDPglucose--hexose-1-phosphate uridylyltransferase: galT (EC958_0870).

## Reaction sequence 10
(1) GDP-mannose => GDP-4-dehydro-6-deoxy-D-mannose. GDP-mannose <=> GDP-4-dehydro-6-deoxy-D-mannose + H2O (R00888, EC 4.2.1.47). Catalysed by GDPmannose 4,6-dehydratase: EC958_2393.
(2) GDP-4-dehydro-6-deoxy-D-mannose => GDP-L-fucose. GDP-L-fucose + NADP+ <=> GDP-4-dehydro-6-deoxy-D-mannose + NADPH + H+ (R05692, EC 1.1.1.271). Catalysed by GDP-L-fucose synthase: wcaG (EC958_2392).

## Reaction sequence 11
(1) UDP-N-acetyl-alpha-D-glucosamine <=> UDP-N-acetyl-D-mannosamine (R00420, EC 5.1.3.14). Catalysed by UDP-N-acetylglucosamine 2-epimerase (non-hydrolysing): rffE (EC958_4248).
(2) UDP-N-acetyl-D-mannosamine => UDP-N-acetyl-D-mannosaminouronate. UDP-N-acetyl-D-mannosamine + 2 NAD+ + H2O <=> UDP-N-acetyl-D-mannosaminouronate + 2 NADH + 2 H+ (R03317, EC 1.1.1.336). Catalysed by UDP-N-acetyl-D-mannosaminuronic acid dehydrogenase: rffD (EC958_4249).

## Reaction sequence 12 (genes listed for only part of it)
(1) Sedoheptulose 7-phosphate <=> D-glycero-alpha-D-manno-Heptose 7-phosphate (R09769, EC 5.3.1.28). Catalysed by D-sedoheptulose 7-phosphate isomerase: lpcA.
(2) D-glycero-alpha-D-manno-Heptose 7-phosphate => D-glycero-alpha-D-manno-Heptose 1,7-bisphosphate. Reaction R09770. No gene is listed for this step.
(3) D-glycero-alpha-D-manno-Heptose 1,7-bisphosphate => D-glycero-alpha-D-manno-Heptose 1-phosphate. D-glycero-alpha-D-manno-Heptose 1,7-bisphosphate + H2O <=> D-glycero-alpha-D-manno-Heptose 1-phosphate + Orthophosphate (R09771, EC 3.1.3.83). Catalysed by D-glycero-D-manno-heptose 1,7-bisphosphate phosphatase: yaeD.
(4) D-glycero-alpha-D-manno-Heptose 1-phosphate => GDP-D-glycero-alpha-D-manno-heptose. Reaction R09772. No gene is listed for this step.

## Further reactions
1,6-Anhydro-N-acetyl-beta-muramate => N-Acetylmuramic acid 6-phosphate. ATP + 1,6-Anhydro-N-acetyl-beta-muramate + H2O <=> ADP + N-Acetylmuramic acid 6-phosphate (R12755, EC 2.7.1.170). Catalysed by anhydro-N-acetylmuramic acid kinase: ydhH (EC958_1863).
N-Acetyl-D-glucosamine => N-Acetyl-D-glucosamine 6-phosphate. ATP + N-Acetyl-D-glucosamine <=> ADP + N-Acetyl-D-glucosamine 6-phosphate (R01201, EC 2.7.1.59). Catalysed by N-acetylglucosamine kinase: ycfX (EC958_1316).
UDP-glucose <=> UDP-alpha-D-galactose (R00291, EC 5.1.3.2). Catalysed by UDP-glucose 4-epimerase: EC958_0871.
D-Glucose 1-phosphate => ADP-glucose. ATP + D-Glucose 1-phosphate <=> Diphosphate + ADP-glucose (R00948, EC 2.7.7.27). Catalysed by glucose-1-phosphate adenylyltransferase: glgC (EC958_3824).
alpha-D-Glucose 6-phosphate <=> D-Fructose 6-phosphate (R13199, EC 5.3.1.9). Catalysed by glucose-6-phosphate isomerase: EC958_4480.
D-Fructose => D-Fructose 6-phosphate. ATP + D-Fructose <=> ADP + D-Fructose 6-phosphate (R00760, EC 2.7.1.4). Catalysed by fructokinase: yajF (EC958_0532), EC958_3041, EC958_4064.

This pathway is Biosynthesis of nucleotide sugars - Escherichia coli O25b:K100:H4-ST131 EC958 (UPEC).
KEGG pathway ecos01250
Class: Pathway map

## Modules complete in this genome
CMP-KDO biosynthesis, ribulose-5P => CMP-KDO (M00063)
ADP-LDmanHep biosynthesis, sedoheptulose-7P => ADP-LDmanHep (M00064)
UDP-Glc biosynthesis, Glc => UDP-Glc (M00549)
Und-P-alpha-L-Ara4N biosynthesis, UDP-Glc => UDP-L-Ara4FN => Und-P-alpha-L-Ara4N (M00761)
UDP-Gal biosynthesis, Gal => UDP-Gal (M00554)
dTDP-L-Rha biosynthesis, Glc-1P => dTDP-L-Rha (M00793)
UDP-GlcNAc biosynthesis, prokaryotes, Fru-6P => UDP-GlcNAc (M00909)
UDP-MurNAc biosynthesis, Fru-6P => UDP-MurNAc (M00995)
GDP-L-Fuc biosynthesis, GDP-Man => GDP-L-Fuc (M01016)
UDP-ManNAcA biosynthesis, UDP-GlcNAc => UDP-ManNAcA (M01014)
dTDP-D-Fuc4NAc biosynthesis, Glc-1P => dTDP-D-Fuc4NAc (M01025)
GDP-Man biosynthesis, Fru-6P => GDP-Man (M01000)
